N-glycan degradation in Enterococcus faecalis ERV65
Subsystem of AGORA2 Enterococcus faecalis ERV65, a genome-scale metabolic model of Enterococcus faecalis ERV65, version 2.01. It holds 5 reactions and 8 genes.

1. CMP-N-acetylneuraminate:alpha-N-acetylneuraminyl-2,3-beta-D-galactoside alpha-2,8-N-acetylneuraminyltransferase (ANANBGANANT)
   CMP-N-acetyl-beta-neuraminate(2-) + alpha-N-acetylneuraminosyl-(2->3)-beta-D-galactosyl-(1->4)-beta-D-glucosylceramide(1-) ⇌ CMP + GD3 + H+  (cytosol)
   Genes: HMPREF1337_RS17410

2. CMP-N-acetylneuraminate:alpha-N-acetylneuraminyl-2,3-beta-D-galactoside alpha-2,8-N-acetylneuraminyltransferase (ANANGAANT)
   alpha-N-Acetylneuraminyl-2,3-beta-D-galactosyl-R + CMP-N-acetyl-beta-neuraminate(2-) ⇌ alpha-N-Acetylneuraminyl-2,8-alpha-N-acetylneuraminyl-2,3-beta-D- galactosyl-R + CMP + H+  (cytosol)
   Genes: HMPREF1337_RS17410

3. Acylneuraminyl hydrolase (ANH)
   N-acetylneuraminate + GT1b ⇌ GQ1 + H2O  (cytosol)
   Genes: WP_010715114.1 or HMPREF1337_RS16245 or HMPREF1337_RS10720 or HMPREF1337_RS17225 or HMPREF1337_RS16220

4. Acylneuraminyl hydrolase (ANMNLH)
   N-acetylneuraminate + D-galactosyl-N-acylsphingosine + H+ ⇌ N-Acetylneuraminyl-Galactosylceramide + H2O  (cytosol)
   Genes: HMPREF1337_RS10720 or HMPREF1337_RS16245 or WP_010715114.1 or HMPREF1337_RS17225 or HMPREF1337_RS16220

5. D-Galactosyl-N-acetyl-D-galactosaminyl-(N-acetylneuraminyl)-D- galactosyl-D-glucosylceramide galactohydrolase (GAGDGGCGH)
   ganglioside GM1 + H2O ⇌ N-Acetyl-D-galactosaminyl-1,4-beta-N-acetylneuraminyl-2,3-alpha-D- galactosyl-1,4-beta-D-glucosylceramide + D-Galactose  (cytosol)
   Genes: WP_033591986.1 or HMPREF1337_RS11655

Genes: HMPREF1337_RS17410, WP_010715114.1, HMPREF1337_RS16245, HMPREF1337_RS10720, HMPREF1337_RS17225, HMPREF1337_RS16220, WP_033591986.1, HMPREF1337_RS11655